Pyrimidine metabolism in Faecalicoccus pleomorphus (metagenomic species pangenome msp_0831)
Subsystem of Gut microbiome atlas model msp_0831, a genome-scale metabolic model of Faecalicoccus pleomorphus (metagenomic species pangenome msp_0831). It holds 48 reactions.
The model file names no subsystems; reactions are grouped by the subsystem or pathway that their identifiers have in BiGG, VMH, KEGG or MetaCyc, so a group may be only a fragment of its pathway.

1. rxn00107, EC 2.7.4.6
   ATP + 2'-Deoxy-5-hydroxymethylcytidine-5'-diphosphate ⇌ ADP + 2'-Deoxy-5-hydroxymethylcytidine-5'-triphosphate  (cytosol)

2. ATP:nucleoside-diphosphate phosphatransferase (rxn00117), EC 2.7.4.6
   ATP + UDP ⇌ ADP + UTP  (cytosol)

3. UTP:cytidine 5'-phosphotransferase (rxn00368), EC 2.7.1.48
   UTP + Cytidine → UDP + CMP  (cytosol)

4. UTP:ammonia ligase(ADP-forming) (rxn00410), EC 6.3.4.2
   ATP + NH3 + UTP ⇌ ADP + Phosphate + CTP + 2 H+  (cytosol)

5. ATP:nucleoside-diphosphate phosphatransferase (rxn00409), EC 2.7.4.6
   ATP + CDP ⇌ ADP + CTP  (cytosol)

6. UTP:ammonia ligase(ADP-forming) (rxn00412), EC 6.3.4.2
   H2O + ATP + L-Glutamine + UTP → ADP + Phosphate + L-Glutamate + CTP + 2 H+  (cytosol)

7. UTP:uridine 5'-phosphotransferase (rxn00712), EC 2.7.1.48
   UTP + Uridine → UDP + UMP  (cytosol)

8. ATP:nucleoside-phosphate phosphotransferase (rxn00119), EC 2.7.4.4, 2.7.4.14, 2.7.4.22, 2.7.4.-
   ATP + UMP ⇌ ADP + UDP  (cytosol)

9. Uridine 5'-monophosphate phosphohydrolase (rxn00708), EC 3.1.3.5, 3.1.3.5
   H2O + UMP → Phosphate + H+ + Uridine  (cytosol)

10. ATP:uridine 5'-phosphotransferase (rxn00709), EC 2.7.1.48
   ATP + Uridine → ADP + UMP  (cytosol)

11. Orotidine-5'-phosphate carboxy-lyase (rxn00710), EC 4.1.1.23
   H+ + Orotidylic acid ⇌ CO2 + UMP  (cytosol)

12. GTP:uridine 5'-phosphotransferase (rxn00713), EC 2.7.1.48
   GTP + Uridine → GDP + UMP  (cytosol)

13. ITP:uridine 5'-phosphotransferase (rxn00715), EC 2.7.1.48
   ITP + Uridine → IDP + UMP  (cytosol)

14. Uridine:orthophosphate ribosyltransferase (rxn01366), EC 2.4.2.2, 2.4.2.3
   Phosphate + H+ + Uridine ⇌ Uracil + Ribose 1-phosphate  (cytosol)

15. UMP:pyrophosphate phosphoribosyltransferase (rxn00711), EC 2.4.2.9
   Uracil + PRPP → PPi + UMP  (cytosol)

16. deoxyuridine:orthophosphate 2-deoxy-D-ribosyltransferase (rxn01799), EC 2.4.2.1, 2.4.2.4, 2.4.2.23, 2.4.2.2
   Phosphate + H+ + Deoxyuridine ⇌ Uracil + deoxyribose-1-phosphate  (cytosol)

17. dGTP:uridine 5'-phosphotransferase (rxn01370), EC 2.7.1.48
   dGTP + Uridine → UMP + dGDP  (cytosol)

18. dUTP:uridine 5'-phosphotransferase (rxn01679), EC 2.7.1.48
   Uridine + dUTP → UMP + dUDP  (cytosol)

19. ATP:dTMP phosphotransferase (rxn01517), EC 2.7.4.4, 2.7.4.9
   ATP + dUMP ⇌ ADP + dUDP  (cytosol)

20. ATP:nucleoside-diphosphate phosphatransferase (rxn01678), EC 2.7.4.6
   ATP + dUDP ⇌ ADP + dUTP  (cytosol)

21. dUTP nucleotidohydrolase (rxn01519), EC 3.6.1.19, 3.6.1.23
   H2O + dUTP → PPi + dUMP  (cytosol)

22. 5'-nucleotidase (dUMP) (rxn01521), EC 3.1.3.5, 3.1.3.5
   H2O + dUMP → Phosphate + H+ + Deoxyuridine  (cytosol)

23. ATP:deoxyuridine 5'-phosphotransferase (rxn01518), EC 2.7.1.21
   ATP + Deoxyuridine → ADP + dUMP  (cytosol)

24. dUTP:cytidine 5'-phosphotransferase (rxn01706), EC 2.7.1.48
   dUTP + Cytidine → CMP + dUDP  (cytosol)

25. Ribonucleotide reductase: UTP (rxn05236), EC 1.17.4.2
   UTP + trdrd → H2O + dUTP + trdox  (cytosol)

26. Cytidine-5'-monophosphate phosphoribo(deoxyribo)hydrolase (rxn00362), EC 3.2.2.10
   H2O + CMP ⇌ ribose-5-phosphate + Cytosine  (cytosol)

27. Cytosine aminohydrolase (rxn00717), EC 3.5.4.1
   H2O + H+ + Cytosine → NH3 + Uracil  (cytosol)

28. Cytidine-5'-monophosphate phosphohydrolase (rxn00363), EC 3.1.3.5, 3.1.3.5
   H2O + CMP → Phosphate + H+ + Cytidine  (cytosol)

29. ATP:cytidine 5'-phosphotransferase (rxn00365), EC 2.7.1.48
   ATP + Cytidine → ADP + CMP  (cytosol)

30. GTP:cytidine 5'-phosphotransferase (rxn00369), EC 2.7.1.48
   GTP + Cytidine → GDP + CMP  (cytosol)

31. ITP:cytidine 5'-phosphotransferase (rxn00707), EC 2.7.1.48
   ITP + Cytidine → CMP + IDP  (cytosol)

32. dGTP:cytidine 5'-phosphotransferase (rxn01510), EC 2.7.1.48
   dGTP + Cytidine → CMP + dGDP  (cytosol)

33. ATP:CMP phosphotransferase (rxn00364), EC 2.7.4.14
   ATP + CMP ⇌ ADP + CDP  (cytosol)

34. Carbon-dioxide:L-glutamine amido-ligase (ADP-forming, (rxn00414), EC 6.3.5.5
   H2O + 2 ATP + L-Glutamine + H2CO3 → 2 ADP + Phosphate + L-Glutamate + H+ + Carbamoylphosphate  (cytosol)

35. Carbamoyl-phosphate:L-aspartate carbamoyltransferase (rxn01018), EC 2.1.3.2
   L-Aspartate + Carbamoylphosphate → Phosphate + 2 H+ + N-Carbamoyl-L-aspartate  (cytosol)

36. (S)-Dihydroorotate amidohydrolase (rxn01465), EC 3.5.2.3
   H2O + S-Dihydroorotate ⇌ H+ + N-Carbamoyl-L-aspartate  (cytosol)

37. N-Carbamoyl-beta-alanine amidohydrolase (rxn00654), EC 3.5.1.6
   H2O + 2 H+ + 3-Ureidopropanoate → CO2 + NH3 + beta-Alanine  (cytosol)

38. 5-Methylcytosine aminohydrolase (rxn01025), EC 3.5.4.1
   H2O + H+ + 5-Methylcytosine → NH3 + Thymine  (cytosol)

39. (S)-Dihydroorotate:(acceptor) oxidoreductase (rxn01361), EC 1.3.1.14, 1.3.99.11, 1.3.3.2
   NADH + H+ + Orotate → NAD + S-Dihydroorotate  (cytosol)

40. Orotidine-5'-phosphate:pyrophosphate phosphoribosyltransferase (rxn01362), EC 2.4.2.10
   PRPP + Orotate → PPi + Orotidylic acid  (cytosol)

41. ATP:dTMP phosphotransferase (rxn01513), EC 2.7.4.12, 2.7.4.9
   ATP + dTMP ⇌ ADP + dTDP  (cytosol)

42. 2',3'-Cyclic UMP 3'-nucleotidohydrolase (rxn02522), EC 3.1.4.16
   H2O + 2',3'-Cyclic UMP → 3'-UMP  (cytosol)

43. Uridine 3'-monophosphate phosphohydrolase (rxn01367), EC 3.1.3.6
   H2O + 3'-UMP → Phosphate + H+ + Uridine  (cytosol)

44. 2',3'-Cyclic CMP 3'-nucleotidohydrolase (rxn02762), EC 3.1.4.16
   H2O + 2',3'-Cyclic CMP → 3'-CMP  (cytosol)

45. Cytidine 3'-phosphate phosphohydrolase (rxn01704), EC 3.1.3.6
   H2O + 3'-CMP → Phosphate + H+ + Cytidine  (cytosol)

46. 3-Ureidoisobutyrate amidohydrolase (rxn03188), EC 3.5.1.6
   H2O + 2 H+ + 3-Ureidoisobutyrate → CO2 + NH3 + 3-Aminoisobutanoate  (cytosol)

47. TRDR (rxn05289), EC 1.6.4.5, 1.8.1.9
   NADP + trdrd → NADPH + H+ + trdox  (cytosol)

48. 2'-Deoxyuridine 5'-diphosphate:oxidized-thioredoxin (rxn06075), EC 1.17.4.1
   UDP + trdrd → H2O + dUDP + trdox  (cytosol)